CLasYCPsy_M14 (cristalzucsd/Liberibacter): Peptidoglycan Biosynthesis
Organism: an organism or community that the file does not name
6 reactions and 6 genes.

reaction | equation | compartment | EC | gene rule | PMID
D-alanine-D-alanine ligase (reversible) | ATP + 2 D-Alanine <=> H+ + ADP + Phosphate + D-Alanyl-D-alanine | unknownCompartment1 | 6.3.2.4 | VBICanLib130745_1136 | -
UDP-N-acetylmuramoyl-L-alanyl-D-glutamyl-meso-2,6-diaminopimeloyl-D-alanyl-D-alanine synthetase | ATP + D-Alanyl-D-alanine + UDP-N-acetylmuramoyl-L-alanyl-D-gamma-glutamyl-meso-2,6-diaminopimelate => H+ + ADP + Phosphate + UDP-N-acetylmuramoyl-L-alanyl-D-glutamyl-meso-2,6-diaminopimeloyl-D-alanyl-D-alanine | unknownCompartment1 | 6.3.2.10 | VBICanLib130745_1052 | -
Phospho-N-acetylmuramoyl-pentapeptide-transferase (meso-2,6-diaminopimelate) | UDP-N-acetylmuramoyl-L-alanyl-D-glutamyl-meso-2,6-diaminopimeloyl-D-alanyl-D-alanine + Undecaprenyl phosphate => UMP + Undecaprenyl-diphospho-N-acetylmuramoyl-L-alanyl-D-glutamyl-meso-2,6-diaminopimeloyl-D-alanyl-D-alanine | unknownCompartment1 | 2.7.8.13 | VBICanLib130745_1051 | -
UDP-N-acetylglucosamine-N-acetylmuramyl-(pentapeptide)pyrophosphoryl-undecaprenol N-acetylglucosamine transferase | Undecaprenyl-diphospho-N-acetylmuramoyl-L-alanyl-D-glutamyl-meso-2,6-diaminopimeloyl-D-alanyl-D-alanine + UDP-N-acetyl-D-glucosamine => H+ + UDP + Undecaprenyl-diphospho-N-acetylmuramoyl-(N-acetylglucosamine)-L-ala-D-glu-meso-2,6-diaminopimeloyl-D-ala-D-ala | unknownCompartment1 | 2.4.1.227 | VBICanLib130745_1048 | -
UDP-N-acetylmuramoyl-L-alanyl-D-glutamyl-meso-2,6-diaminopimelate synthetase | ATP + Meso-2,6-Diaminoheptanedioate + UDP-N-acetylmuramoyl-L-alanyl-D-glutamate => H+ + ADP + Phosphate + UDP-N-acetylmuramoyl-L-alanyl-D-gamma-glutamyl-meso-2,6-diaminopimelate | unknownCompartment1 | 6.3.2.13 | VBICanLib130745_1053 | -
Undecaprenyl-diphosphatase | H2O + Undecaprenyl diphosphate => H+ + Phosphate + Undecaprenyl phosphate | unknownCompartment1 | - | VBICanLib130745_0656 | -